Cardiolipin Biosynthesis CL(18:0/18:2(9Z,12Z)/22:5(4Z,7Z,10Z,13Z,16Z)/18:2(9Z,12Z)) (SMP0028234, PW029111)

Organism: Homo sapiens
Category: Metabolic

Steps
1. NADH + Dihydroxyacetone phosphate + Hydrogen Ion => NAD + Glycerol 3-phosphate; catalyst: Glycerol-3-phosphate dehydrogenase [NAD(+)], cytoplasmic (GPD1)
2. Stearoyl-CoA + Glycerol 3-phosphate => Coenzyme A + LPA(18:0/0:0); catalyst: Glycerol-3-phosphate acyltransferase 1, mitochondrial (GPAM)
3. Linoleoyl-CoA + LPA(18:0/0:0) => Coenzyme A + PA(18:0/18:2(9Z,12Z)); catalyst: 1-acyl-sn-glycerol-3-phosphate acyltransferase epsilon (AGPAT5)
4. Cytidine triphosphate + PA(18:0/18:2(9Z,12Z)) => CDP-DG(18:0/18:2(9Z,12Z)) + Pyrophosphate; catalyst: Phosphatidate cytidylyltransferase 2 (CDS2); EC 2.7.7.41
5. CDP-DG(18:0/18:2(9Z,12Z)) + Glycerol 3-phosphate => Cytidine monophosphate + PGP(18:0/18:2(9Z,12Z)); catalyst: CDP-diacylglycerol--glycerol-3-phosphate 3-phosphatidyltransferase, mitochondrial (PGS1); EC 2.7.8.5
6. Water + PGP(18:0/18:2(9Z,12Z)) => PG(18:0/18:2(9Z,12Z)) + Phosphate; catalyst: Phosphatidylglycerophosphatase and protein-tyrosine phosphatase 1 (PTPMT1)
7. PG(18:0/18:2(9Z,12Z)) + CDP-DG(22:5(4Z,7Z,10Z,13Z,16Z)/18:2(9Z,12Z)) => Cytidine monophosphate + CL(18:0/18:2(9Z,12Z)/22:5(4Z,7Z,10Z,13Z,16Z)/18:2(9Z,12Z)); catalyst: Cardiolipin synthase (CRLS1)

Linked pathways
Glycolysis via Dihydroxyacetone phosphate

Proteins
Phosphatidate cytidylyltransferase 2 (CDS2, O95674); Cardiolipin synthase (CRLS1, Q9UJA2); CDP-diacylglycerol--glycerol-3-phosphate 3-phosphatidyltransferase, mitochondrial (PGS1, Q32NB8); Glycerol-3-phosphate acyltransferase 1, mitochondrial (GPAM, Q9HCL2); Glycerol-3-phosphate dehydrogenase [NAD(+)], cytoplasmic (GPD1, P21695); Phosphatidylglycerophosphatase and protein-tyrosine phosphatase 1 (PTPMT1, Q8WUK0); 1-acyl-sn-glycerol-3-phosphate acyltransferase epsilon (AGPAT5, Q9NUQ2)

Metabolites
CDP-DG(18:0/18:2(9Z,12Z)); CDP-DG(22:5(4Z,7Z,10Z,13Z,16Z)/18:2(9Z,12Z)); CL(18:0/18:2(9Z,12Z)/22:5(4Z,7Z,10Z,13Z,16Z)/18:2(9Z,12Z)); Coenzyme A; Cytidine monophosphate; Cytidine triphosphate; Dihydroxyacetone phosphate; Glycerol 3-phosphate; Hydrogen Ion; LPA(18:0/0:0); Linoleoyl-CoA; NAD; NADH; PA(18:0/18:2(9Z,12Z)); PG(18:0/18:2(9Z,12Z)); PGP(18:0/18:2(9Z,12Z)); Phosphate; Pyrophosphate; Stearoyl-CoA; Water

Summary
Cardiolipin (CL) is an important component of the inner mitochondrial membrane where it constitutes about 20% of the total lipid composition. It is essential for the optimal function of numerous enzymes that are involved in mitochondrial energy metabolism. (Wikipedia) Cardiolipin biosynthesis occurs mainly in the mitochondria, but there also exists an alternative synthesis route for CDP-diacylglycerol that takes place in the endoplasmic reticulum. This second route may supplement this pathway. All membrane-localized enzymes are coloured dark green in the image. First, dihydroxyacetone phosphate (or glycerone phosphate) from glycolysis is used by the cytosolic enzyme glycerol-3-phosphate dehydrogenase [NAD(+)] to synthesize sn-glycerol 3-phosphate. Second, the mitochondrial outer membrane enzyme glycerol-3-phosphate acyltransferase esterifies an acyl-group to the sn-1 position of sn-glycerol 3-phosphate to form 1-acyl-sn-glycerol 3-phosphate (lysophosphatidic acid or LPA). Third, the enzyme 1-acyl-sn-glycerol-3-phosphate acyltransferase converts LPA into phosphatidic acid (PA or 1,2-diacyl-sn-glycerol 3-phosphate) by esterifying an acyl-group to the sn-2 position of the glycerol backbone. PA is then transferred to the inner mitochondrial membrane to continue cardiolipin synthesis. Fourth, magnesium-dependent phosphatidate cytidylyltransferase catalyzes the conversion of PA into CDP-diacylglycerol. Fifth, CDP-diacylglycerol--glycerol-3-phosphate 3-phosphatidyltransferase synthesizes phosphatidylglycerophosphate (PGP). Sixth, phosphatidylglycerophosphatase and protein-tyrosine phosphatase dephosphorylates PGP to form phosphatidylglycerol (PG). Last, cardiolipin synthase catalyzes the synthesis of cardiolipin by transferring a phosphatidyl group from a second CDP-diacylglycerol to PG. It requires a divalent metal cation cofactor.

References
PMID 16678169, PMID 21173190, PMID 22409430, PMID 18238778, PMID 16460752, PMID 24549054, PMID 7772607, PMID 14702039, PMID 17974005